Path2Models BMID000000142332: Alanine, aspartate and glutamate metabolism
Organism: Helicobacter pylori XZ274
22 reactions and 13 genes.
The model assigns no subsystems; reactions are grouped by the KEGG pathway of their KEGG reaction, so a group may be only a fragment of its pathway. Arrows are two-way because the pipeline did not curate directions.

- AMP + fumarate(2-) <=> N(6)-(1,2-dicarboxylatoethyl)-AMP(4-) in the intracellular. N6-(1,2-dicarboxyethyl)AMP AMP-lyase (fumarate-forming) (EC 4.3.2.2), encoded by MWE_1294.
- H(+) + IMP(2-) + L-aspartate(1-) + GTP <=> 2 H(+) + GDP(2-) + N(6)-(1,2-dicarboxylatoethyl)-AMP(4-) + phosphate in the intracellular. IMP:L-aspartate ligase (GDP-forming) (EC 6.3.4.4), encoded by MWE_0333.
- H2O + 2 ATP + L-glutamine zwitterion + bicarbonate <=> 2 H(+) + carbamoyl phosphate(2-) + 2 ADP + L-glutamate + phosphate in the intracellular. hydrogen-carbonate:L-glutamine amido-ligase (ADP-forming, carbamate-phosphorylating) (EC 6.3.5.5), encoded by MWE_1074 or MWE_1438.
- H(+) + N-carbamoyl-L-aspartate(2-) + phosphate <=> carbamoyl phosphate(2-) + L-aspartate(1-) in the intracellular. carbamoyl-phosphate:L-aspartate carbamoyltransferase (EC 2.1.3.2), encoded by MWE_0441.
- NH4(+) + L-aspartate(1-) <=> L-asparagine zwitterion + H2O in the intracellular. L-Asparagine amidohydrolase (EC 3.5.1.1, 3.5.1.38, 3.5.5.4), encoded by MWE_0781.
- H(+) + diphosphate(3-) + AMP + L-asparagine zwitterion <=> NH4(+) + ATP + L-aspartate(1-) in the intracellular. L-aspartate:ammonia ligase (AMP-forming) (EC 6.3.1.1, 6.3.5.4), encoded by MWE_0781.
- oxaloacetate + L-glutamate <=> 2-oxoglutarate + L-aspartate(1-) in the intracellular. L-Aspartate:2-oxoglutarate aminotransferase (EC 2.6.1.1), encoded by MWE_0835.
- H2O + NADP(+) + L-glutamate <=> H(+) + NH4(+) + 2-oxoglutarate + NADPH in the intracellular. L-Glutamate:NADP+ oxidoreductase (deaminating) (EC 1.4.1.13, 1.4.1.2, 1.4.1.3, 1.4.1.4), encoded by MWE_1251 or MWE_0835.
- H2O + NAD(+) + L-glutamate <=> H(+) + NADH(2-) + NH4(+) + 2-oxoglutarate in the intracellular. L-glutamate:NAD+ oxidoreductase (deaminating) (EC 1.4.1.2, 1.4.1.3, 1.4.1.4), encoded by MWE_1251 or MWE_0835.
- H(+) + NADH(2-) + 2-oxoglutarate + L-glutamine zwitterion <=> NAD(+) + 2 L-glutamate in the intracellular. L-glutamate:NAD+ oxidoreductase (transaminating) (EC 1.4.1.14), encoded by MWE_0835 or MWE_1251.
- H(+) + L-glutamine zwitterion + ADP + phosphate <=> NH4(+) + ATP + L-glutamate in the intracellular. L-Glutamate:ammonia ligase (ADP-forming) (EC 6.3.1.2), encoded by MWE_1013.
- 2 H2O + (S)-1-pyrroline-5-carboxylate + NAD(+) <=> H(+) + NADH(2-) + L-glutamate in the intracellular. (S)-1-pyrroline-5-carboxylate:NAD+ oxidoreductase (EC 1.5.1.-, 1.5.1.12), encoded by MWE_0084.
- 2 H2O + (S)-1-pyrroline-5-carboxylate + NADP(+) <=> H(+) + NADPH + L-glutamate in the intracellular. (S)-1-pyrroline-5-carboxylate:NADP+ oxidoreductase (EC 1.5.1.12), encoded by MWE_0084.
- L-glutamine zwitterion + beta-D-fructofuranose 6-phosphate(2-) <=> 2-ammonio-2-deoxy-D-glucopyranose 6-phosphate(1-) + L-glutamate in the intracellular. L-glutamine:D-fructose-6-phosphate isomerase (deaminating) (EC 2.6.1.16), encoded by MWE_1719.
- H2O + L-glutamine zwitterion <=> NH4(+) + L-glutamate in the intracellular. L-Glutamine amidohydrolase (EC 1.4.1.13, 1.4.7.1, 3.5.1.2, 3.5.1.38, 4.3.3.6, 6.3.5.4, 6.3.5.5), encoded by MWE_1013.
- H2O + ATP + L-glutamine zwitterion + L-aspartate(1-) <=> H(+) + diphosphate(3-) + AMP + L-asparagine zwitterion + L-glutamate in the intracellular. L-aspartate:L-glutamine amido-ligase (AMP-forming) (EC 6.3.5.4), encoded by MWE_0781.
- H(+) + 2-oxoglutarate + L-glutamine zwitterion + NADPH <=> NADP(+) + 2 L-glutamate in the intracellular. L-Glutamate:NADP+ oxidoreductase (transaminating) (EC 1.4.1.13), encoded by MWE_0835 or MWE_1251.
- pyruvate + L-glutamate <=> 2-oxoglutarate + L-alanine zwitterion in the intracellular. L-Alanine:2-oxoglutarate aminotransferase (EC 2.6.1.2), encoded by MWE_1730 or MWE_0835.
- H2O + L-alanine zwitterion + NAD(+) <=> H(+) + NADH(2-) + NH4(+) + pyruvate in the intracellular. L-Alanine:NAD+ oxidoreductase (deaminating) (EC 1.4.1.1), encoded by MWE_1730.
- NH4(+) + fumarate(2-) <=> L-aspartate(1-) in the intracellular. L-Aspartate ammonia-lyase (EC 3.5.1.38, 4.3.1.1), encoded by MWE_0859.
- pyruvate + L-aspartate(1-) <=> L-alanine zwitterion + oxaloacetate in the intracellular. L-alanine:oxaloacetate aminotransferase (EC 2.6.1.12), encoded by MWE_1730.
- pyruvate + glycine <=> L-alanine zwitterion + glyoxylate in the intracellular. L-Alanine:glyoxylate aminotransferase (EC 2.6.1.44), encoded by MWE_1730.